Serratia_liquefaciens_S38_bc38_testmultiplegenomes (TheMEMOLab/SalmonMicrobialGenomeAtlas_SMGA): Fructose and mannose metabolism
Organism: Serratia liquefaciens
8 reactions and 7 genes.
The model file names no subsystems; reactions are grouped by the subsystem or pathway that their identifiers have in BiGG, VMH, KEGG or MetaCyc, so a group may be only a fragment of its pathway.

- D-Mannose 6-phosphate <-> D-Mannose 1-phosphate in the cytosol. D mannose 6 phosphate 1 6 phosphomutase (EC 5.4.2.8), encoded by Serratia_liquefaciens_S38_bc38__testmultiplegenomes.RAST.CDS.1398.
- H2O + GDP-D-mannose <-> 2 H+ + GMP + D-Mannose 1-phosphate in the cytosol. GDP mannose mannophosphohydrolase (EC 3.6.1.-, 3.6.1.21), encoded by Serratia_liquefaciens_S38_bc38__testmultiplegenomes.RAST.CDS.4380.
- GDP + D-Mannose 1-phosphate -> Phosphate + GDP-D-mannose in the cytosol. GDP D mannose 1 phosphate guanylyltransferase (EC 2.7.7.22), encoded by Serratia_liquefaciens_S38_bc38__testmultiplegenomes.RAST.CDS.1399.
- GTP + D-Mannose 1-phosphate -> Diphosphate + GDP-D-mannose in the cytosol. GTP alpha D mannose 1 phosphate guanylyltransferase (EC 2.7.7.13), encoded by Serratia_liquefaciens_S38_bc38__testmultiplegenomes.RAST.CDS.1399.
- ATP + D-Fructose 1-phosphate -> H+ + ADP + D-Fructose 1,6-bisphosphate in the cytosol. ATP D fructose 1 phosphate 6 phosphotransferase (EC 2.7.1.56), encoded by Serratia_liquefaciens_S38_bc38__testmultiplegenomes.RAST.CDS.4656.
- D-Fructose 1-phosphate <-> Dihydroxyacetone phosphate + D-Glyceraldehyde in the cytosol. D Fructose 1 phosphate D glyceraldehyde 3 phosphate lyase (EC 4.1.2.13), encoded by Serratia_liquefaciens_S38_bc38__testmultiplegenomes.RAST.CDS.3904.
- NAD+ + D-Sorbitol 6-phosphate <-> H+ + NADH + D-Fructose 6-phosphate in the cytosol. D sorbitol 6 phosphate NAD 2 oxidoreductase (EC 1.1.1.140), encoded by Serratia_liquefaciens_S38_bc38__testmultiplegenomes.RAST.CDS.4284.
- L Sorbose + nprsphis <-> srbL1p + phis in the cytosol. Protein Npai phosphohistidine sugar Npai phosphotransferase (EC 2.7.1.69), encoded by Serratia_liquefaciens_S38_bc38__testmultiplegenomes.RAST.CDS.36.

Genes: Serratia_liquefaciens_S38_bc38__testmultiplegenomes.RAST.CDS.4380, Serratia_liquefaciens_S38_bc38__testmultiplegenomes.RAST.CDS.1399, Serratia_liquefaciens_S38_bc38__testmultiplegenomes.RAST.CDS.1398, Serratia_liquefaciens_S38_bc38__testmultiplegenomes.RAST.CDS.4656, Serratia_liquefaciens_S38_bc38__testmultiplegenomes.RAST.CDS.3904, Serratia_liquefaciens_S38_bc38__testmultiplegenomes.RAST.CDS.4284, Serratia_liquefaciens_S38_bc38__testmultiplegenomes.RAST.CDS.36